Lactobacillus salivarius strain KLW002 (Tjmoutinho/Lactobacillus): Anthocyanin biosynthesis
Organism: Ligilactobacillus salivarius
6 reactions and 1 gene.
The model file names no subsystems; reactions are grouped by the subsystem or pathway that their identifiers have in BiGG, VMH, KEGG or MetaCyc, so a group may be only a fragment of its pathway.

- 4-Coumaroyl-CoA + Pelargonin ⇌ CoA + Pelargonidin 3-O-beta-D-glucoside 5-O-(6-coumaroyl-beta-D-glucoside) in the cytosol. hydroxycinnamoyl-CoA:anthocyanidin 3,5-diglucoside 5-O-glucoside-6'''-O-hydroxycinnamoyltransferase (EC 2.3.1.153), encoded by 1624__SBML_DOT\SBML_DOT__peg_._1936.
- Caffeoyl-CoA + Cyanin ⇌ CoA + Cyanidin 3-glucoside 5-caffeoylglucoside in the cytosol. hydroxycinnamoyl-CoA:anthocyanidin 3,5-diglucoside 5-O-glucoside-6'''-O-hydroxycinnamoyltransferase (EC 2.3.1.153), encoded by 1624__SBML_DOT\SBML_DOT__peg_._1936.
- Caffeoyl-CoA + Delphin ⇌ CoA + Delphinidin 3-glucoside 5-caffoyl-glucoside in the cytosol. hydroxycinnamoyl-CoA:anthocyanidin 3,5-diglucoside 5-O-glucoside-6'''-O-hydroxycinnamoyltransferase (EC 2.3.1.153), encoded by 1624__SBML_DOT\SBML_DOT__peg_._1936.
- 4-Coumaroyl-CoA + Delphin ⇌ CoA + Delphinidin 3-O-beta-D-glucoside 5-O-(6-coumaroyl-beta-D-glucoside) in the cytosol. hydroxycinnamoyl-CoA:anthocyanidin 3,5-diglucoside 5-O-glucoside-6'''-O-hydroxycinnamoyltransferase (EC 2.3.1.153), encoded by 1624__SBML_DOT\SBML_DOT__peg_._1936.
- Caffeoyl-CoA + Pelargonin ⇌ CoA + Pelargonidin 3-glucoside 5-caffeoylglucoside in the cytosol. hydroxycinnamoyl-CoA:anthocyanidin 3,5-diglucoside 5-O-glucoside-6'''-O-hydroxycinnamoyltransferase (EC 2.3.1.153), encoded by 1624__SBML_DOT\SBML_DOT__peg_._1936.
- 4-Coumaroyl-CoA + Cyanin ⇌ CoA + Cyanidin 3-O-beta-D-glucoside 5-O-(6-coumaroyl-beta-D-glucoside) in the cytosol. hydroxycinnamoyl-CoA:anthocyanidin 3,5-diglucoside 5-O-glucoside-6'''-O-hydroxycinnamoyltransferase (EC 2.3.1.153), encoded by 1624__SBML_DOT\SBML_DOT__peg_._1936.